A KEGG organism pathway
Organism: Achromobacter sp. B7 (Prokaryotes > Bacteria > Betaproteobacteria > Achromobacter)
Genes are placed on KEGG's reference pathway by orthology. The organism may not use every step.

Reaction sequence 1:
1. Acetyl-CoA + Oxaloacetate <=> Citrate. Citrate + CoA <=> Acetyl-CoA + H2O + Oxaloacetate (R00351, EC 2.3.3.1, 2.3.3.5). Catalysed by citrate synthase: DVB37_06410, DVB37_25700; 2-methylcitrate synthase: DVB37_06365.
2. Citrate => Isocitrate. Citrate <=> cis-Aconitate + H2O (R01325, EC 4.2.1.3). Catalysed by aconitate hydratase: acnA (DVB37_17920), acnA (DVB37_22465); aconitate hydratase 2 / 2-methylisocitrate dehydratase: acnB (DVB37_17875). Then: Isocitrate <=> cis-Aconitate + H2O (R01900, EC 4.2.1.3). Catalysed by aconitate hydratase: acnA; aconitate hydratase 2 / 2-methylisocitrate dehydratase: acnB. Alternatively: Citrate <=> Isocitrate (R01324, EC 4.2.1.3). Catalysed by aconitate hydratase: acnA; aconitate hydratase 2 / 2-methylisocitrate dehydratase: acnB.
3. Isocitrate => 2-Oxoglutarate. Isocitrate + NADP+ <=> Oxalosuccinate + NADPH + H+ (R01899, EC 1.1.1.42). Catalysed by isocitrate dehydrogenase: DVB37_04915, DVB37_14160. Then: Oxalosuccinate <=> 2-Oxoglutarate + CO2 (R00268, EC 1.1.1.42). Catalysed by isocitrate dehydrogenase: DVB37_04915, DVB37_14160. Alternatively: Isocitrate + NADP+ <=> 2-Oxoglutarate + CO2 + NADPH + H+ (R00267, EC 1.1.1.42). Catalysed by isocitrate dehydrogenase: DVB37_04915, DVB37_14160.
4. 2-Oxoglutarate + Enzyme N6-(lipoyl)lysine => [Dihydrolipoyllysine-residue succinyltransferase] S-succinyldihydrolipoyllysine. 2-Oxoglutarate + Thiamin diphosphate <=> 3-Carboxy-1-hydroxypropyl-ThPP + CO2 (R00621, EC 1.2.4.2). Catalysed by 2-oxoglutarate dehydrogenase E1 component: DVB37_06480. Then: 3-Carboxy-1-hydroxypropyl-ThPP + Enzyme N6-(lipoyl)lysine <=> [Dihydrolipoyllysine-residue succinyltransferase] S-succinyldihydrolipoyllysine + Thiamin diphosphate (R03316, EC 1.2.4.2). Catalysed by 2-oxoglutarate dehydrogenase E1 component: DVB37_06480. Alternatively: 2-Oxoglutarate + Enzyme N6-(lipoyl)lysine <=> [Dihydrolipoyllysine-residue succinyltransferase] S-succinyldihydrolipoyllysine + CO2 (R01700, EC 1.2.4.2). Catalysed by 2-oxoglutarate dehydrogenase E1 component: DVB37_06480.
5. [Dihydrolipoyllysine-residue succinyltransferase] S-succinyldihydrolipoyllysine => Succinyl-CoA + Enzyme N6-(dihydrolipoyl)lysine. Succinyl-CoA + Enzyme N6-(dihydrolipoyl)lysine <=> CoA + [Dihydrolipoyllysine-residue succinyltransferase] S-succinyldihydrolipoyllysine (R02570, EC 2.3.1.61). Catalysed by 2-oxoglutarate dehydrogenase E2 component (dihydrolipoamide succinyltransferase): DVB37_06485.
6. Enzyme N6-(dihydrolipoyl)lysine => Enzyme N6-(lipoyl)lysine. Enzyme N6-(dihydrolipoyl)lysine + NAD+ <=> Enzyme N6-(lipoyl)lysine + NADH + H+ (R07618, EC 1.8.1.4). Catalysed by dihydrolipoyl dehydrogenase: lpdA (DVB37_06490), lpdA (DVB37_09960), lpdA (DVB37_10305), DVB37_12585, lpdA (DVB37_25545).
7. Succinyl-CoA <=> Succinate. ATP + Succinate + CoA <=> ADP + Orthophosphate + Succinyl-CoA (R00405, EC 6.2.1.5). Catalysed by succinyl-CoA synthetase alpha subunit: DVB37_07485; succinyl-CoA synthetase beta subunit: DVB37_07480. Alternatively: Succinyl-CoA + Acetate <=> Acetyl-CoA + Succinate (R10343, EC 2.8.3.18). Catalysed by succinyl-CoA:acetate CoA-transferase: DVB37_20210.
8. Succinate <=> Fumarate. Quinone + Succinate <=> Hydroquinone + Fumarate (R02164, EC 1.3.5.1). Catalysed by succinate dehydrogenase flavoprotein subunit: DVB37_06395; succinate dehydrogenase iron-sulfur subunit: DVB37_06400; succinate dehydrogenase cytochrome b subunit: sdhC (DVB37_06385); succinate dehydrogenase membrane anchor subunit: sdhD (DVB37_06390).
9. Fumarate <=> (S)-Malate. (S)-Malate <=> Fumarate + H2O (R01082, EC 4.2.1.2). Catalysed by fumarate hydratase, class I: DVB37_03905; fumarate hydratase, class II: fumC (DVB37_04075).
10. (S)-Malate <=> Oxaloacetate. (S)-Malate + NAD+ <=> Oxaloacetate + NADH + H+ (R00342, EC 1.1.1.37). Catalysed by malate dehydrogenase: DVB37_06375.

Reaction sequence 2:
1. Oxaloacetate + Propanoyl-CoA <=> 2-Methylcitrate. 2-Methylcitrate + CoA <=> Propanoyl-CoA + Oxaloacetate + H2O (R00931, EC 2.3.3.5). Catalysed by 2-methylcitrate synthase: DVB37_06365.
2. 2-Methylcitrate => 2-Methyl-trans-aconitate. 2-Methylcitrate <=> 2-Methyl-trans-aconitate + H2O (R11263, EC 4.2.1.117). Catalysed by 2-methylcitrate dehydratase (2-methyl-trans-aconitate forming): acnD (DVB37_24655).
3. 2-Methyl-trans-aconitate <=> (Z)-But-2-ene-1,2,3-tricarboxylate (R11264, EC 5.3.3.-). Catalysed by 2-methylaconitate isomerase: prpF (DVB37_24660).
- Alternative to steps 2-3: 2-Methylcitrate => (Z)-But-2-ene-1,2,3-tricarboxylate. 2-Methylcitrate <=> (Z)-But-2-ene-1,2,3-tricarboxylate + H2O (R04424, EC 4.2.1.79). Catalysed by 2-methylcitrate dehydratase: DVB37_06360.
4. (Z)-But-2-ene-1,2,3-tricarboxylate <=> (2S,3R)-3-Hydroxybutane-1,2,3-tricarboxylate. (2S,3R)-3-Hydroxybutane-1,2,3-tricarboxylate <=> (Z)-But-2-ene-1,2,3-tricarboxylate + H2O (R04425, EC 4.2.1.99). Catalysed by aconitate hydratase 2 / 2-methylisocitrate dehydratase: acnB; aconitate hydratase A / 2-methylisocitrate dehydratase: acnA.
5. (2S,3R)-3-Hydroxybutane-1,2,3-tricarboxylate <=> Succinate. (2S,3R)-3-Hydroxybutane-1,2,3-tricarboxylate <=> Pyruvate + Succinate (R00409, EC 4.1.3.30). Catalysed by isocitrate/methylisocitrate lyase: DVB37_17600; methylisocitrate lyase: DVB37_06370.
6. Succinate <=> Fumarate. Reaction R02164 (DVB37_06395, DVB37_06400, sdhC, sdhD), as in step 8 of reaction sequence 1.
7. Fumarate <=> (S)-Malate. Reaction R01082 (DVB37_03905, fumC), as in step 9 of reaction sequence 1.
8. (S)-Malate <=> Oxaloacetate. Reaction R00342 (DVB37_06375), as in step 10 of reaction sequence 1.

Reaction sequence 3:
1. Glycerone phosphate <=> D-Glyceraldehyde 3-phosphate. D-Glyceraldehyde 3-phosphate <=> Glycerone phosphate (R01015, EC 5.3.1.1). Catalysed by triosephosphate isomerase (TIM): DVB37_05265.
2. D-Glyceraldehyde 3-phosphate <=> 3-Phospho-D-glyceroyl phosphate. D-Glyceraldehyde 3-phosphate + Orthophosphate + NAD+ <=> 3-Phospho-D-glyceroyl phosphate + NADH + H+ (R01061, EC 1.2.1.12). Catalysed by glyceraldehyde 3-phosphate dehydrogenase (phosphorylating): gap (DVB37_21635).
3. 3-Phospho-D-glyceroyl phosphate <=> 3-Phospho-D-glycerate. ATP + 3-Phospho-D-glycerate <=> ADP + 3-Phospho-D-glyceroyl phosphate (R01512, EC 2.7.2.3). Catalysed by phosphoglycerate kinase: DVB37_21630.
4. 3-Phospho-D-glycerate <=> 2-Phospho-D-glycerate. 2-Phospho-D-glycerate <=> 3-Phospho-D-glycerate (R01518, EC 5.4.2.11). Catalysed by 2,3-bisphosphoglycerate-dependent phosphoglycerate mutase: DVB37_26170; 2,3-bisphosphoglycerate-dependent phosphoglycerate mutase: DVB37_21050.
5. 2-Phospho-D-glycerate <=> Phosphoenolpyruvate. 2-Phospho-D-glycerate <=> Phosphoenolpyruvate + H2O (R00658, EC 4.2.1.11). Catalysed by enolase 1/2/3: DVB37_06305.
6. Phosphoenolpyruvate => Pyruvate. ATP + Pyruvate <=> ADP + Phosphoenolpyruvate (R00200, EC 2.7.1.40). Catalysed by pyruvate kinase: pyk (DVB37_03845).

Reaction sequence 4:
1. D-Fructose 6-phosphate + D-Glyceraldehyde 3-phosphate <=> D-Erythrose 4-phosphate + D-Xylulose 5-phosphate (R01067, EC 2.2.1.1). Catalysed by transketolase: DVB37_20310, DVB37_20315, tkt (DVB37_21640).
2. D-Erythrose 4-phosphate + D-Fructose 6-phosphate <=> Sedoheptulose 7-phosphate + D-Glyceraldehyde 3-phosphate. Sedoheptulose 7-phosphate + D-Glyceraldehyde 3-phosphate <=> D-Erythrose 4-phosphate + D-Fructose 6-phosphate (R08575, EC 2.2.1.2). Catalysed by transaldolase: tal (DVB37_21070).
3. Sedoheptulose 7-phosphate + D-Glyceraldehyde 3-phosphate <=> D-Ribose 5-phosphate + D-Xylulose 5-phosphate (R01641, EC 2.2.1.1). Catalysed by transketolase: DVB37_20310, DVB37_20315, tkt.
4. D-Xylulose 5-phosphate <=> D-Ribulose 5-phosphate. D-Ribulose 5-phosphate <=> D-Xylulose 5-phosphate (R01529, EC 5.1.3.1). Catalysed by ribulose-phosphate 3-epimerase: DVB37_01645.
5. D-Ribulose 5-phosphate <=> D-Ribose 5-phosphate. D-Ribose 5-phosphate <=> D-Ribulose 5-phosphate (R01056, EC 5.3.1.6). Catalysed by ribose 5-phosphate isomerase A: rpiA (DVB37_08100).

Reaction sequence 5:
1. Acetyl-CoA + Oxaloacetate <=> Citrate. Reaction R00351 (DVB37_06410, DVB37_25700, DVB37_06365), as in step 1 of reaction sequence 1.
2. Citrate => cis-Aconitate. Reaction R01325 (acnA, acnB), as in step 2 of reaction sequence 1.
3. cis-Aconitate => Isocitrate. Reaction R01900 (acnA, acnB), as in step 2 of reaction sequence 1.
4. Isocitrate => Glyoxylate. Isocitrate <=> Succinate + Glyoxylate (R00479, EC 4.1.3.1). Catalysed by isocitrate/methylisocitrate lyase: DVB37_17600.
5. Acetyl-CoA + Glyoxylate <=> (S)-Malate. (S)-Malate + CoA <=> Acetyl-CoA + H2O + Glyoxylate (R00472, EC 2.3.3.9). Catalysed by malate synthase: DVB37_27435.
6. (S)-Malate <=> Oxaloacetate. Reaction R00342 (DVB37_06375), as in step 10 of reaction sequence 1.

Reaction sequence 6:
1. Glycine + Lipoylprotein <=> [Protein]-S8-aminomethyldihydrolipoyllysine + CO2 (R03425, EC 1.4.4.2). Catalysed by glycine cleavage system P protein (glycine dehydrogenase): gcvP (DVB37_24210).
2. [Protein]-S8-aminomethyldihydrolipoyllysine + Tetrahydrofolate <=> Dihydrolipoylprotein + 5,10-Methylenetetrahydrofolate + Ammonia (R04125, EC 2.1.2.10). Catalysed by glycine cleavage system T protein (aminomethyltransferase): gcvT (DVB37_24220).
3. Dihydrolipoylprotein => Lipoylprotein. Dihydrolipoylprotein + NAD+ <=> Lipoylprotein + NADH + H+ (R03815, EC 1.8.1.4). Catalysed by dihydrolipoyl dehydrogenase: lpdA, DVB37_12585.
4. From the substrate of step 2: Glycine + Tetrahydrofolate => Ammonia + 5,10-Methylenetetrahydrofolate. Glycine + Tetrahydrofolate + NAD+ <=> 5,10-Methylenetetrahydrofolate + Ammonia + CO2 + NADH + H+ (R01221, EC 1.4.1.27). Catalysed by glycine cleavage system P protein (glycine dehydrogenase): gcvP; dihydrolipoyl dehydrogenase: lpdA, DVB37_12585; glycine cleavage system T protein (aminomethyltransferase): gcvT; glycine cleavage system H protein: gcvH (DVB37_24215).

Reaction sequence 7:
1. 3-Phospho-D-glycerate => 3-Phosphonooxypyruvate. 3-Phospho-D-glycerate + NAD+ <=> 3-Phosphonooxypyruvate + NADH + H+ (R01513, EC 1.1.1.95). Catalysed by D-3-phosphoglycerate dehydrogenase / 2-oxoglutarate reductase: DVB37_02080, DVB37_14430, DVB37_23300.
2. 3-Phosphonooxypyruvate => O-Phospho-L-serine. O-Phospho-L-serine + 2-Oxoglutarate <=> 3-Phosphonooxypyruvate + L-Glutamate (R04173, EC 2.6.1.52). Catalysed by phosphoserine aminotransferase: DVB37_06780.
3. O-Phospho-L-serine => L-Serine. O-Phospho-L-serine + H2O <=> L-Serine + Orthophosphate (R00582, EC 3.1.3.3). Catalysed by phosphoserine phosphatase: serB (DVB37_05660), serB (DVB37_12640).

Reaction sequence 8:
1. Acetyl-CoA <=> Acetyl phosphate. Acetyl-CoA + Orthophosphate <=> CoA + Acetyl phosphate (R00230, EC 2.3.1.8). Catalysed by phosphate acetyltransferase: DVB37_11050, DVB37_21605.
2. Acetyl phosphate <=> Acetate. ATP + Acetate <=> ADP + Acetyl phosphate (R00315, EC 2.7.2.1). Catalysed by acetate kinase: DVB37_21610.

Reaction sequence 9 (genes listed for only part of it):
1. CO2 + D-Ribulose 1,5-bisphosphate => 3-Phospho-D-glycerate. Reaction R00024. No gene is listed for this step.
2. 3-Phospho-D-glycerate <=> 3-Phospho-D-glyceroyl phosphate. Reaction R01512 (DVB37_21630), as in step 3 of reaction sequence 3.
3. 3-Phospho-D-glyceroyl phosphate <=> D-Glyceraldehyde 3-phosphate. Reaction R01061 (gap), as in step 2 of reaction sequence 3.
4. D-Glyceraldehyde 3-phosphate <=> Glycerone phosphate. Reaction R01015 (DVB37_05265), as in step 1 of reaction sequence 3.
5. D-Glyceraldehyde 3-phosphate + Glycerone phosphate <=> D-Fructose 1,6-bisphosphate. D-Fructose 1,6-bisphosphate <=> Glycerone phosphate + D-Glyceraldehyde 3-phosphate (R01068, EC 4.1.2.13). Catalysed by fructose-bisphosphate aldolase, class II: DVB37_21410.
6. D-Fructose 1,6-bisphosphate => D-Fructose 6-phosphate. D-Fructose 1,6-bisphosphate + H2O <=> D-Fructose 6-phosphate + Orthophosphate (R00762, EC 3.1.3.11). Catalysed by fructose-1,6-bisphosphatase I: DVB37_07615.
7. D-Fructose 6-phosphate + D-Glyceraldehyde 3-phosphate <=> D-Erythrose 4-phosphate + D-Xylulose 5-phosphate. Reaction R01067 (DVB37_20310, DVB37_20315, tkt), as in step 1 of reaction sequence 4.
8. D-Erythrose 4-phosphate + Glycerone phosphate => Sedoheptulose 1,7-bisphosphate. Sedoheptulose 1,7-bisphosphate <=> Glycerone phosphate + D-Erythrose 4-phosphate (R01829, EC 4.1.2.13). Catalysed by fructose-bisphosphate aldolase, class II: DVB37_21410.
9. From the product of step 7: D-Erythrose 4-phosphate + D-Fructose 6-phosphate <=> Sedoheptulose 7-phosphate + D-Glyceraldehyde 3-phosphate. Reaction R08575 (tal), as in step 2 of reaction sequence 4.
10. From the product of step 8: Sedoheptulose 1,7-bisphosphate => Sedoheptulose 7-phosphate. Reaction R01845. No gene is listed for this step.
11. Sedoheptulose 7-phosphate + D-Glyceraldehyde 3-phosphate <=> D-Ribose 5-phosphate + D-Xylulose 5-phosphate. Reaction R01641 (DVB37_20310, DVB37_20315, tkt), as in step 3 of reaction sequence 4.
12. D-Ribose 5-phosphate <=> D-Ribulose 5-phosphate. Reaction R01056 (rpiA), as in step 5 of reaction sequence 4.
13. From the product of step 11: D-Xylulose 5-phosphate <=> D-Ribulose 5-phosphate. Reaction R01529 (DVB37_01645), as in step 4 of reaction sequence 4.
14. D-Ribulose 5-phosphate => D-Ribulose 1,5-bisphosphate. Reaction R01523. No gene is listed for this step.

Reaction sequence 10 (genes listed for only part of it):
1. beta-D-Glucose 6-phosphate => D-Glucono-1,5-lactone 6-phosphate. Reaction R02736 or R10907. No gene is listed for this step.
2. D-Glucono-1,5-lactone 6-phosphate => 6-Phospho-D-gluconate. D-Glucono-1,5-lactone 6-phosphate + H2O <=> 6-Phospho-D-gluconate (R02035, EC 3.1.1.31). Catalysed by 6-phosphogluconolactonase: DVB37_17425, DVB37_22475.
3. 6-Phospho-D-gluconate => D-Ribulose 5-phosphate. Reaction R01528 or R10221. No gene is listed for this step.
4. D-Ribulose 5-phosphate <=> D-Xylulose 5-phosphate. Reaction R01529 (DVB37_01645), as in step 4 of reaction sequence 4.
5. From the product of step 3: D-Ribulose 5-phosphate <=> D-Ribose 5-phosphate. Reaction R01056 (rpiA), as in step 5 of reaction sequence 4.
6. D-Ribose 5-phosphate + D-Xylulose 5-phosphate <=> Sedoheptulose 7-phosphate + D-Glyceraldehyde 3-phosphate. Reaction R01641 (DVB37_20310, DVB37_20315, tkt), as in step 3 of reaction sequence 4.
7. Sedoheptulose 7-phosphate + D-Glyceraldehyde 3-phosphate <=> D-Erythrose 4-phosphate + D-Fructose 6-phosphate. Reaction R08575 (tal), as in step 2 of reaction sequence 4.
8. D-Erythrose 4-phosphate + D-Xylulose 5-phosphate <=> D-Fructose 6-phosphate + D-Glyceraldehyde 3-phosphate. Reaction R01067 (DVB37_20310, DVB37_20315, tkt), as in step 1 of reaction sequence 4.
9. D-Fructose 6-phosphate <=> alpha-D-Glucose 6-phosphate. alpha-D-Glucose 6-phosphate <=> D-Fructose 6-phosphate (R13199, EC 5.3.1.9). Catalysed by glucose-6-phosphate isomerase: DVB37_18120, DVB37_24080, DVB37_27325.
10. alpha-D-Glucose 6-phosphate <=> beta-D-Glucose 6-phosphate (R02739, EC 5.3.1.9). Catalysed by glucose-6-phosphate isomerase: DVB37_18120, DVB37_24080, DVB37_27325.

Reaction sequence 11 (genes listed for only part of it):
1. D-Ribulose 1,5-bisphosphate => 2-Phosphoglycolate + 3-Phospho-D-glycerate. Reaction R03140. No gene is listed for this step.
2. 2-Phosphoglycolate => Glycolate. Reaction R01334. No gene is listed for this step.
3. Glycolate + Oxygen => Glyoxylate + Hydrogen peroxide. Reaction R00475. No gene is listed for this step.
4. Hydrogen peroxide => Oxygen. 2 Hydrogen peroxide <=> Oxygen + 2 H2O (R00009, EC 1.11.1.6). Catalysed by catalase: DVB37_14745, DVB37_28240.
5. From the product of step 3: Glyoxylate + L-Glutamate => 2-Oxoglutarate + Glycine. Glycine + 2-Oxoglutarate <=> Glyoxylate + L-Glutamate (R00372, EC 2.6.1.44). Catalysed by alanine-glyoxylate transaminase / serine-glyoxylate transaminase / serine-pyruvate transaminase: DVB37_11995.
- Alternative to step 5: Glyoxylate => Glycine. L-Alanine + Glyoxylate <=> Pyruvate + Glycine (R00369, EC 2.6.1.44). Catalysed by alanine-glyoxylate transaminase / serine-glyoxylate transaminase / serine-pyruvate transaminase: DVB37_11995.
6. Glycine => L-Serine. 5,10-Methylenetetrahydrofolate + Glycine + H2O <=> Tetrahydrofolate + L-Serine (R00945, EC 2.1.2.1). Catalysed by glycine hydroxymethyltransferase: DVB37_02840, DVB37_04620.
7. L-Serine + Glyoxylate <=> Hydroxypyruvate + Glycine (R00588, EC 2.6.1.45). Catalysed by alanine-glyoxylate transaminase / serine-glyoxylate transaminase / serine-pyruvate transaminase: DVB37_11995.
8. Hydroxypyruvate => D-Glycerate. Reaction R01388 or R01392. No gene is listed for this step.
9. D-Glycerate => 3-Phospho-D-glycerate. Reaction R01514. No gene is listed for this step.
10. From the product of step 7: Glycine => Ammonia. Reaction R01221 (gcvP, lpdA, DVB37_12585, gcvT, gcvH), as in step 4 of reaction sequence 6.

Reaction sequence 12 (genes listed for only part of it):
1. D-Gluconic acid => 2-Dehydro-3-deoxy-D-gluconate. Reaction R01538. No gene is listed for this step.
2. 2-Dehydro-3-deoxy-D-gluconate => 2-Dehydro-3-deoxy-6-phospho-D-gluconate. ATP + 2-Dehydro-3-deoxy-D-gluconate <=> ADP + 2-Dehydro-3-deoxy-6-phospho-D-gluconate (R01541, EC 2.7.1.45). Catalysed by 2-dehydro-3-deoxygluconokinase: DVB37_04220.
3. 2-Dehydro-3-deoxy-6-phospho-D-gluconate <=> D-Glyceraldehyde 3-phosphate + Pyruvate (R05605, EC 4.1.2.14). Catalysed by 2-dehydro-3-deoxyphosphogluconate aldolase / (4S)-4-hydroxy-2-oxoglutarate aldolase: eda (DVB37_04215).
4. D-Glyceraldehyde 3-phosphate <=> 3-Phospho-D-glyceroyl phosphate. Reaction R01061 (gap), as in step 2 of reaction sequence 3.
5. 3-Phospho-D-glyceroyl phosphate <=> 3-Phospho-D-glycerate. Reaction R01512 (DVB37_21630), as in step 3 of reaction sequence 3.

Reaction sequence 13 (genes listed for only part of it):
1. Phosphoenolpyruvate => Oxaloacetate. Orthophosphate + Oxaloacetate <=> H2O + Phosphoenolpyruvate + CO2 (R00345, EC 4.1.1.31). Catalysed by phosphoenolpyruvate carboxylase: DVB37_25580.
2. Oxaloacetate <=> (S)-Malate. Reaction R00343. No gene is listed for this step.
3. (S)-Malate <=> Pyruvate + CO2. (S)-Malate + NADP+ <=> Pyruvate + CO2 + NADPH + H+ (R00216, EC 1.1.1.40). Catalysed by malate dehydrogenase (oxaloacetate-decarboxylating)(NADP+): DVB37_06425, DVB37_21660, DVB37_22325.
4. Pyruvate => Phosphoenolpyruvate. Reaction R00206. No gene is listed for this step.

Further reactions:
- Acetyl-CoA => Malonyl-CoA. ATP + Acetyl-CoA + HCO3- <=> ADP + Orthophosphate + Malonyl-CoA (R00742, EC 6.4.1.2). Catalysed by acetyl-CoA carboxylase, biotin carboxylase subunit: accC (DVB37_02630), DVB37_15755; acetyl-CoA carboxylase carboxyl transferase subunit alpha: DVB37_18450; acetyl-CoA carboxylase carboxyl transferase subunit beta: DVB37_05905; acetyl-CoA carboxylase biotin carboxyl carrier protein: DVB37_02625, DVB37_15750; acetyl-CoA/propionyl-CoA/long-chain acyl-CoA carboxylase, biotin carboxylase, biotin carboxyl carrier protein: DVB37_13650.
- 3-Hydroxypropionyl-CoA => Propenoyl-CoA. 3-Hydroxypropionyl-CoA <=> Propenoyl-CoA + H2O (R03045, EC 4.2.1.17). Catalysed by 3-hydroxyacyl-CoA dehydrogenase / enoyl-CoA hydratase / 3-hydroxybutyryl-CoA epimerase: DVB37_18240.
- Propanoyl-CoA => (S)-Methylmalonyl-CoA. ATP + Propanoyl-CoA + HCO3- <=> ADP + Orthophosphate + (S)-Methylmalonyl-CoA (R01859, EC 6.4.1.3). Catalysed by acetyl-CoA/propionyl-CoA/long-chain acyl-CoA carboxylase, biotin carboxylase, biotin carboxyl carrier protein: DVB37_13650.
- 2-Methylfumaryl-CoA <=> 3-Methylfumaryl-CoA (R09283, EC 5.4.1.3). Catalysed by 2-methylfumaryl-CoA isomerase: DVB37_15020.
- Crotonoyl-CoA <=> (S)-3-Hydroxybutanoyl-CoA. (S)-3-Hydroxybutanoyl-CoA <=> Crotonoyl-CoA + H2O (R03026, EC 4.2.1.150, 4.2.1.17). Catalysed by short-chain-enoyl-CoA hydratase: DVB37_18965; 3-hydroxyacyl-CoA dehydrogenase / enoyl-CoA hydratase / 3-hydroxybutyryl-CoA epimerase: DVB37_18240.
- (S)-3-Hydroxybutanoyl-CoA <=> Acetoacetyl-CoA. (S)-3-Hydroxybutanoyl-CoA + NAD+ <=> Acetoacetyl-CoA + NADH + H+ (R01975, EC 1.1.1.35). Catalysed by 3-hydroxyacyl-CoA dehydrogenase / enoyl-CoA hydratase / 3-hydroxybutyryl-CoA epimerase: DVB37_18240; 3-hydroxyacyl-CoA dehydrogenase: DVB37_11715, DVB37_15745, DVB37_18250, DVB37_19485.
- Acetoacetyl-CoA <=> Acetyl-CoA. 2 Acetyl-CoA <=> CoA + Acetoacetyl-CoA (R00238, EC 2.3.1.16, 2.3.1.9). Catalysed by acetyl-CoA C-acetyltransferase: DVB37_00515, DVB37_11710, DVB37_15025, DVB37_17820, DVB37_18235, DVB37_26005.
- Pyruvate => Phosphoenolpyruvate. ATP + Pyruvate + H2O <=> AMP + Phosphoenolpyruvate + Orthophosphate (R00199, EC 2.7.9.2). Catalysed by pyruvate, water dikinase: DVB37_10815.
- Acetoacetyl-CoA <=> (R)-3-Hydroxybutanoyl-CoA. (R)-3-Hydroxybutanoyl-CoA + NADP+ <=> Acetoacetyl-CoA + NADPH + H+ (R01977, EC 1.1.1.36). Catalysed by acetoacetyl-CoA reductase: DVB37_05405, phbB (DVB37_06615), phbB (DVB37_24340).
- Acetate => Acetyl-CoA. ATP + Acetate + CoA <=> AMP + Diphosphate + Acetyl-CoA (R00235, EC 6.2.1.1). Catalysed by acetyl-CoA synthetase: acs (DVB37_06150), DVB37_09550, acs (DVB37_21175).
- 10-Formyltetrahydrofolate => 5,10-Methenyltetrahydrofolate. 5,10-Methenyltetrahydrofolate + H2O <=> 10-Formyltetrahydrofolate + H+ (R01655, EC 3.5.4.9). Catalysed by methylenetetrahydrofolate dehydrogenase (NADP+) / methenyltetrahydrofolate cyclohydrolase: folD (DVB37_10280).
- 5,10-Methenyltetrahydrofolate => 5,10-Methylenetetrahydrofolate. 5,10-Methylenetetrahydrofolate + NADP+ <=> 5,10-Methenyltetrahydrofolate + NADPH (R01220, EC 1.5.1.5). Catalysed by methylenetetrahydrofolate dehydrogenase (NADP+) / methenyltetrahydrofolate cyclohydrolase: folD.
- 5,10-Methylenetetrahydrofolate => 5-Methyltetrahydrofolate. 5-Methyltetrahydrofolate + NAD+ <=> 5,10-Methylenetetrahydrofolate + NADH + H+ (R07168, EC 1.5.1.54). Catalysed by methylenetetrahydrofolate reductase (NADH): metF (DVB37_26855).
- Propanoyl-CoA => Propenoyl-CoA. Electron-transferring flavoprotein + Propanoyl-CoA <=> Reduced electron-transferring flavoprotein + Propenoyl-CoA (R04432, EC 1.3.8.1). Catalysed by butyryl-CoA dehydrogenase: DVB37_12340.
- 3-Oxopropanoate => Acetyl-CoA. 3-Oxopropanoate + CoA + NAD+ <=> Acetyl-CoA + CO2 + NADH + H+ (R00705, EC 1.2.1.18, 1.2.1.27). Catalysed by malonate-semialdehyde dehydrogenase (acetylating) / methylmalonate-semialdehyde dehydrogenase: mmsA (DVB37_06115), mmsA (DVB37_24165).
- 3-Oxopropanoate => Acetyl-CoA. 3-Oxopropanoate + CoA + NADP+ <=> Acetyl-CoA + CO2 + NADPH + H+ (R00706, EC 1.2.1.18). Catalysed by malonate-semialdehyde dehydrogenase (acetylating) / methylmalonate-semialdehyde dehydrogenase: mmsA.
- L-Serine => O-Acetyl-L-serine. L-Serine + Acetyl-CoA <=> O-Acetyl-L-serine + CoA (R00586, EC 2.3.1.30). Catalysed by serine O-acetyltransferase: DVB37_18110.
- D-Ribose 5-phosphate <=> 5-Phospho-alpha-D-ribose 1-diphosphate. ATP + D-Ribose 5-phosphate <=> AMP + 5-Phospho-alpha-D-ribose 1-diphosphate (R01049, EC 2.7.6.1). Catalysed by ribose-phosphate pyrophosphokinase: DVB37_22645, DVB37_23935.
- 2-Oxoglutarate <=> L-Glutamate. L-Glutamate + NADP+ + H2O <=> 2-Oxoglutarate + Ammonia + NADPH + H+ (R00248, EC 1.4.1.3). Catalysed by glutamate dehydrogenase (NAD(P)+): DVB37_10940.
- Pyruvate => Acetyl-CoA. Pyruvate + CoA + NAD+ <=> Acetyl-CoA + CO2 + NADH + H+ (R00209, EC 1.2.1.104). Catalysed by pyruvate dehydrogenase E1 component: mdeB (DVB37_06430), aceE (DVB37_09480), aceE (DVB37_10295); dihydrolipoyl dehydrogenase: lpdA, DVB37_12585; pyruvate dehydrogenase E2 component (dihydrolipoyllysine-residue acetyltransferase): aceF (DVB37_10300), DVB37_25540.
- Crotonoyl-CoA => Butanoyl-CoA. Butanoyl-CoA + NAD+ <=> Crotonoyl-CoA + NADH + H+ (R01171, EC 1.3.1.44). Catalysed by enoyl-[acyl-carrier protein] reductase / trans-2-enoyl-CoA reductase (NAD+): DVB37_12650.
- Butanoyl-CoA => Crotonoyl-CoA. Butanoyl-CoA + FAD <=> FADH2 + Crotonoyl-CoA (R01175, EC 1.3.8.1). Catalysed by butyryl-CoA dehydrogenase: DVB37_12340.
- (S)-3-Hydroxybutanoyl-CoA <=> Acetoacetyl-CoA. (S)-3-Hydroxybutanoyl-CoA + NADP+ <=> Acetoacetyl-CoA + NADPH + H+ (R01976, EC 1.1.1.157). Catalysed by 3-hydroxybutyryl-CoA dehydrogenase: DVB37_01920, DVB37_09675, DVB37_17405, DVB37_25585.
- 2-Oxoglutarate => Succinyl-CoA. 2-Oxoglutarate + CoA + NAD+ <=> Succinyl-CoA + CO2 + NADH + H+ (R08549, EC 1.2.1.105). Catalysed by 2-oxoglutarate dehydrogenase E1 component: DVB37_06480; dihydrolipoyl dehydrogenase: lpdA, DVB37_12585; 2-oxoglutarate dehydrogenase E2 component (dihydrolipoamide succinyltransferase): DVB37_06485.
- alpha-D-Glucose 6-phosphate <=> beta-D-Fructose 6-phosphate (R02740, EC 5.3.1.9). Catalysed by glucose-6-phosphate isomerase: DVB37_18120, DVB37_24080, DVB37_27325.
- L-Serine => Ammonia + Pyruvate. L-Serine <=> Pyruvate + Ammonia (R00220, EC 4.3.1.17, 4.3.1.19). Catalysed by L-serine dehydratase: DVB37_07190; threonine dehydratase: DVB37_05210, ilvA (DVB37_14155), ilvA (DVB37_26415).
- Formate => CO2. Formate + NAD+ <=> H+ + CO2 + NADH (R00519, EC 1.17.1.9). Catalysed by formate dehydrogenase major subunit: DVB37_01540, fdnG (DVB37_01545), DVB37_21915; formate dehydrogenase iron-sulfur subunit: fdxH (DVB37_01550), DVB37_21910; formate dehydrogenase subunit delta: DVB37_21925; formate dehydrogenase subunit gamma: DVB37_01555, DVB37_21905.
- Formaldehyde => Formate. S-Formylglutathione + H2O <=> Formate + Glutathione (R00527, EC 3.1.2.12). Catalysed by S-formylglutathione hydrolase: fghA (DVB37_00990).
- Formaldehyde => Formate. Formaldehyde + NAD+ + H2O <=> Formate + NADH + H+ (R00604, EC 1.2.1.46). Catalysed by glutathione-independent formaldehyde dehydrogenase: fdhA (DVB37_04670).
- Formaldehyde => Formate. S-(Hydroxymethyl)glutathione + NAD+ <=> S-Formylglutathione + NADH + H+ (R06983, EC 1.1.1.284). Catalysed by S-(hydroxymethyl)glutathione dehydrogenase / alcohol dehydrogenase: DVB37_01335.
- Formamide => Formate + Ammonia. Formamide + H2O <=> Formate + Ammonia (R00524, EC 3.5.1.49). Catalysed by formamidase: DVB37_17170.
- Links beta-D-Glucose and D-Glucono-1,5-lactone. beta-D-Glucose + NAD+ <=> D-Glucono-1,5-lactone + NADH + H+ (R01520, EC 1.1.1.47). Catalysed by glucose 1-dehydrogenase: DVB37_22955.
- D-Glucono-1,5-lactone => D-Gluconic acid. D-Glucono-1,5-lactone + H2O <=> D-Gluconic acid (R01519, EC 3.1.1.17). Catalysed by gluconolactonase: DVB37_14040, DVB37_14800.
- Links beta-D-Glucose and D-Glucono-1,5-lactone. beta-D-Glucose + NADP+ <=> D-Glucono-1,5-lactone + NADPH + H+ (R01521, EC 1.1.1.47). Catalysed by glucose 1-dehydrogenase: DVB37_22955.

The pathway described above: Carbon metabolism - Achromobacter sp. B7
KEGG pathway achb01200
Class: Pathway map

Carbon metabolism is the most basic aspect of life. This map presents an overall view of central carbon metabolism, where the number of carbons is shown for each compound denoted by a circle, excluding a cofactor (CoA, CoM, THF, or THMPT) that is replaced by an asterisk. The map contains carbon utilization pathways of glycolysis (map00010), pentose phosphate pathway (map00030), and citrate cycle (map00020), and six known carbon fixation pathways (map00710 and map00720) as well as some pathways of methane metabolism (map00680). The six carbon fixation pathways are: (1) reductive pentose phosphate cycle (Calvin cycle) in plants and cyanobacteria that perform oxygenic photosynthesis, (2) reductive citrate cycle in photosynthetic green sulfur bacteria and some chemolithoautotrophs, (3) 3-hydroxypropionate bi-cycle in photosynthetic green nonsulfur bacteria, two variants of 4-hydroxybutyrate pathways in Crenarchaeota called (4) hydroxypropionate-hydroxybutyrate cycle and (5) dicarboxylate-hydroxybutyrate cycle, and (6) reductive acetyl-CoA pathway in methanogenic bacteria.

Modules complete in this genome:
- Serine biosynthesis, glycerate-3P => serine (M00020)
- Citrate cycle, first carbon oxidation, oxaloacetate => 2-oxoglutarate (M00010)
- Citrate cycle, second carbon oxidation, 2-oxoglutarate => oxaloacetate (M00011)
- Glyoxylate cycle (M00012)
- Glycolysis, core module involving three-carbon compounds (M00002)
- PRPP biosynthesis, ribose-5P => PRPP (M00005)
- Pentose phosphate pathway, non-oxidative phase, fructose-6P => ribose-5P (M00007)
- Citrate cycle (TCA cycle, Krebs cycle) (M00009)
- Glycine cleavage system (M00621)
- Phosphate acetyltransferase-acetate kinase pathway, acetyl-CoA => acetate (M00579)
- CAM (Crassulacean acid metabolism), dark (M00168)
- Pyruvate oxidation, pyruvate => acetyl-CoA (M00307)
- Methylcitrate cycle (M00982)
